One subsystem of 1427374.3 (emmamglass/Bacterial_Pathogens_GENRE_Database), a genome-scale metabolic model of Streptococcus agalactiae CNCTC 10/84: 19 reactions and 31 genes.
The model file names no subsystems; reactions are grouped by the subsystem or pathway that their identifiers have in BiGG, VMH, KEGG or MetaCyc, so a group may be only a fragment of its pathway.
Gene identifiers with a prefix, such as pvg:CRN77_11395, appear to be sequence matches in KEGG and can belong to other species.

reaction | equation | compartment | EC | gene rule | PMID
Ribokinase | ATP + D-Ribose <-> ADP + H+ + ribose-5-phosphate | cytosol | 2.7.1.15 | pvg:CRN77_11395 or thq:T2812B_09120 or sagn:W903_0177 or mbj:KQ51_01759 | -
5-phosphoribose pyrophosphorylase | ATP + ribose-5-phosphate <-> AMP + H+ + PRPP | cytosol | 2.7.6.1 | sag:SAG0018 or sag:SAG1097 | -
5-phosphoribose isomerase | ribose-5-phosphate <-> D-Ribulose5-phosphate | cytosol | 5.3.1.6 | sde:Sde_0612 or sag:SAG1183 | -
Erythrose-4-Phosphate Epimerase | D-Ribulose5-phosphate <-> D-Xylulose5-phosphate | cytosol | 5.1.3.1 | sak:SAK_1798 | -
Transketolase | D-Xylulose5-phosphate + alpha-D-Ribose 5-phosphate <-> Glyceraldehyde3-phosphate + Sedoheptulose7-phosphate | cytosol | 2.2.1.1 | apv:Apar_0129 or sagn:W903_0263 or sagn:W903_0334 or sagn:W903_0262 | -
D-Fructose 6-phosphate:D-glyceraldehyde-3-phosphate glycolaldehyde transferase | D-Xylulose5-phosphate + D-Erythrose4-phosphate <-> 6-O-phosphonato-beta-D-fructofuranose + Glyceraldehyde3-phosphate | cytosol | 2.2.1.1 | apv:Apar_0129 or sagn:W903_0263 or sagn:W903_0334 or sagn:W903_0262 | -
2-Deoxy-D-Ribose-5-Phosphate Acetaldehyde-Lyase (D-Glyceraldehyde-3-Phosphate-Forming) | deoxyribose-5-phosphate <-> Acetaldehyde + Glyceraldehyde3-phosphate | cytosol | 4.1.2.4 | sagn:W903_1974 | -
2-Dehydro-3-Deoxy-D-Gluconate-6-Phosphate D-Glyceraldehyde-3-Phosphate-Lyase | 2-Keto-3-deoxy-6-phosphogluconate <-> Pyruvate + Glyceraldehyde3-phosphate | cytosol | 4.1.2.-, 4.1.2.14 | sagi:MSA_8420 or sag:SAG1907 | -
Transaldolase | Glyceraldehyde3-phosphate + Sedoheptulose7-phosphate <-> D-fructose-6-phosphate + D-Erythrose4-phosphate | cytosol | 2.2.1.2 | sagn:W903_1799 or sda:GGS_0176 | -
D-Arabino-Hex-3-Ulose-6-Phosphate Isomerase | D-arabino-6-Phospho-hex-3-ulose <-> 6-O-phosphonato-beta-D-fructofuranose | cytosol | 5.3.1.27 | mst:Msp_0247 | -
D-Xylulose 5-Phosphate D-Glyceraldehyde-3-Phosphate-Lyase (Adding Phosphate; Acetyl-Phosphate-Forming) | Phosphate + D-Xylulose5-phosphate -> H2O + Glyceraldehyde3-phosphate + Acetylphosphate | cytosol | 4.1.2.22, 4.1.2.9 | sagn:W903_1789 | -
Phosphogluconate Dehydrogenase (Decarboxylating) | NADP + 6-Phospho-D-gluconate <-> NADPH + CO2 + D-Ribulose5-phosphate | cytosol | 1.1.1.351, 1.1.1.44 | snu:SPNA45_01674 | -
Phosphoglucomutase | Ribose 1-phosphate <-> alpha-D-Ribose 5-phosphate | cytosol | 5.4.2.2, 5.4.2.7 | stur:STURON_00823 or sagn:W903_0614 or san:gbs1100 or sag:SAG1182 | -
6-Phosphogluconolactonase | 6-phospho-D-glucono-1-5-lactone + H2O <-> 6-Phospho-D-gluconate + H+ | cytosol | 3.1.1.31 | scc:Spico_0154 | -
Gluconokinase | GLCN + ATP <-> ADP + H+ + 6-Phospho-D-gluconate | cytosol | 2.7.1.12 | sfc:Spiaf_2196 | -
ATP:2-dehydro-3-deoxy-D-gluconate 6-phosphotransferase | ATP + 2-keto-3-deoxygluconate <-> 2-Dehydro-3-deoxy-D-galactonate 6-phosphate + ADP + H+ | cytosol | 2.7.1.45 | sagn:W903_1843 or sagn:W903_0783 | -
ATP:(R)-glycerate 2-phosphotransferase | Glycerate + ATP <-> ADP + H+ + 2-Phospho-D-glycerate | cytosol | 2.7.1.-, 2.7.1.165, 2.7.1.31 | sagn:W903_0885 or caer:CSV91_07250 | -
2-Deoxy-D-ribose 1-phosphate 1,5-phosphomutase | deoxyribose-1-phosphate <-> deoxyribose-5-phosphate | cytosol | 5.4.2.7 | sag:SAG1182 | -
Deoxyribokinase | deoxyribose-5-phosphate + ADP + H+ <-> Thyminose + ATP | cytosol | 2.7.1.15 | pvg:CRN77_11395 or thq:T2812B_09120 or sagn:W903_0177 or mbj:KQ51_01759 | -

Genes: pvg:CRN77_11395, thq:T2812B_09120, sagn:W903_0177, mbj:KQ51_01759, stur:STURON_00823, sagn:W903_0614, san:gbs1100, sag:SAG1182, apv:Apar_0129, sagn:W903_0263, sagn:W903_0334, sagn:W903_0262, sak:SAK_1798, scc:Spico_0154, sagn:W903_1789, sagn:W903_1843, sagn:W903_0783, sfc:Spiaf_2196, mst:Msp_0247, sagn:W903_0885, caer:CSV91_07250, snu:SPNA45_01674, sag:SAG0018, sag:SAG1097, sagn:W903_1974, sagi:MSA_8420, sag:SAG1907, sde:Sde_0612, sag:SAG1183, sagn:W903_1799, sda:GGS_0176

Subsystem: Pentose phosphate pathway